De Novo Triacylglycerol Biosynthesis TG(15:0/22:5(7Z,10Z,13Z,16Z,19Z)/22:4(7Z,10Z,13Z,16Z)) (SMP0017580, PW018455)

Organism: Homo sapiens
Category: Metabolite Pathway / Metabolic

Summary
A triglyceride (TG, triacylglycerol, TAG, or triacylglyceride) is an ester derived from glycerol and three fatty acids. Triglycerides are the main constituents of body fat in humans and other animals, as well as vegetable fat. They are also present in the blood to enable the bidirectional transference of adipose fat and blood glucose from the liver, and are a major component of human skin oils. (Wikipedia) De novo biosynthesis of triglycerides is also known as the phosphatidic acid pathway, and it is mainly associated with the liver and adipose tissue. All membrane-localized enzymes are coloured dark green in the image. First, dihydroxyacetone phosphate (or glycerone phosphate) from glycolysis is used by the cytosolic enzyme glycerol-3-phosphate dehydrogenase [NAD(+)] to synthesize sn-glycerol 3-phosphate. Second, the mitochondrial outer membrane enzyme glycerol-3-phosphate acyltransferase esterifies an acyl-group to the sn-1 position of sn-glycerol 3-phosphate to form 1-acyl-sn-glycerol 3-phosphate (lysophosphatidic acid or LPA). The next three steps are localized to the endoplasmic reticulum membrane. The enzyme 1-acyl-sn-glycerol-3-phosphate acyltransferase converts LPA into phosphatidic acid (1,2-diacyl-sn-glycerol 3-phosphate) by esterifying an acyl-group to the sn-2 position of the glycerol backbone. Next, magnesium-dependent phosphatidate phosphatase catalyzes the conversion of phosphatidic acid into diacylglycerol. Last, the enzyme diacylglycerol O-acyltransferase synthesizes triacylglycerol from diacylglycerol and a fatty acyl-CoA.

Steps
1. NADH + Dihydroxyacetone phosphate + Hydrogen Ion => NAD + Glycerol 3-phosphate; catalysed by Glycerol-3-phosphate dehydrogenase [NAD(+)], cytoplasmic (GPD1)
2. Pentadecanoyl-CoA + Glycerol 3-phosphate => Coenzyme A + LPA(15:0/0:0); catalysed by Glycerol-3-phosphate acyltransferase 1, mitochondrial (GPAM)
3. Clupanodonoyl-CoA + LPA(15:0/0:0) => Coenzyme A + PA(15:0/22:5(7Z,10Z,13Z,16Z,19Z)); catalysed by 1-acyl-sn-glycerol-3-phosphate acyltransferase alpha (AGPAT1)
4. Water + PA(15:0/22:5(7Z,10Z,13Z,16Z,19Z)) => DG(15:0/22:5(7Z,10Z,13Z,16Z,19Z)/0:0) + Phosphate; catalysed by Phosphatidate phosphatase LPIN1 (LPIN1)
5. DG(15:0/22:5(7Z,10Z,13Z,16Z,19Z)/0:0) + Adrenoyl-CoA => Coenzyme A + TG(15:0/22:5(7Z,10Z,13Z,16Z,19Z)/22:4(7Z,10Z,13Z,16Z)); catalysed by Diacylglycerol O-acyltransferase 1 (DGAT1)

Linked pathways
Glycolysis via Dihydroxyacetone phosphate

Proteins
Glycerol-3-phosphate acyltransferase 1, mitochondrial (GPAM, Q9HCL2); Glycerol-3-phosphate dehydrogenase [NAD(+)], cytoplasmic (GPD1, P21695); 1-acyl-sn-glycerol-3-phosphate acyltransferase alpha (AGPAT1, Q99943); Diacylglycerol O-acyltransferase 1 (DGAT1, O75907); Phosphatidate phosphatase LPIN1 (LPIN1, Q14693)

Metabolites
Adrenoyl-CoA; Clupanodonoyl-CoA; Coenzyme A; DG(15:0/22:5(7Z,10Z,13Z,16Z,19Z)/0:0); Dihydroxyacetone phosphate; Glycerol 3-phosphate; Hydrogen Ion; LPA(15:0/0:0); NAD; NADH; PA(15:0/22:5(7Z,10Z,13Z,16Z,19Z)); Pentadecanoyl-CoA; Phosphate; TG(15:0/22:5(7Z,10Z,13Z,16Z,19Z)/22:4(7Z,10Z,13Z,16Z)); Water

References
PMID 18238778, PMID 21873652, PMID 16214399, PMID 8944226, PMID 24549054, PMID 7772607, PMID 14702039, PMID 17974005